One subsystem of S78_minglc_871_04-11-2021 (andreas-wagner-uzh/community-assembly-2022), a genome-scale metabolic model of an organism or community that the file does not name: 4 reactions.
The model file names no subsystems; reactions are grouped by the subsystem or pathway that their identifiers have in BiGG, VMH, KEGG or MetaCyc, so a group may be only a fragment of its pathway.

1. Coniferyl aldehyde:NAD oxidoreductase
   H2O + NAD + Ferulaldehyde => NADH + H+ + Ferulate  (cytosol)

2. trans-Cinnamate:CoA ligase (AMP-forming)
   ATP + CoA + cinnm => PPi + AMP + Cinnamoyl-CoA  (cytosol)

3. 3,4-Dihydroxyphenylacetaldehyde:NADP+ oxidoreductase
   NADPH + H+ + Caffeoyl-CoA => NADP + CoA + Caffeyl aldehyde  (cytosol)

4. sinapoyl aldehyde:NADP oxidoreductase
   H2O + NADP + Sinapaldehyde => NADPH + H+ + Sinapate  (cytosol)

Subsystem: Phenylpropanoid biosynthesis